# Metabolic pathways - Pantoea sp. X85 (part 7 of 7)
KEGG pathway pane01100
Organism: Pantoea sp. X85 (Prokaryotes > Bacteria > Enterobacteria > Pantoea)
Derived from the reference map by orthology, which does not show that the pathway is active here.
Only part of this genome's gene assignments is listed here.

## Further reactions
sn-Glycerol 3-phosphate <=> Glycerone phosphate. sn-Glycerol 3-phosphate + NAD+ <=> Glycerone phosphate + NADH + H+ (R00842, EC 1.1.1.94). Catalysed by glycerol-3-phosphate dehydrogenase (NAD(P)+): gpsA (P6287_18930).
sn-Glycerol 3-phosphate <=> Glycerone phosphate. sn-Glycerol 3-phosphate + NADP+ <=> Glycerone phosphate + NADPH + H+ (R00844, EC 1.1.1.94). Catalysed by glycerol-3-phosphate dehydrogenase (NAD(P)+): gpsA.
sn-Glycerol 3-phosphate <=> 1-Acyl-sn-glycerol 3-phosphate. Acyl phosphate + sn-Glycerol 3-phosphate <=> 1-Acyl-sn-glycerol 3-phosphate + Orthophosphate (R12241, EC 2.3.1.275). Catalysed by acyl phosphate:glycerol-3-phosphate acyltransferase: plsY (P6287_16640).
1-Organyl-2-lyso-sn-glycero-3-phosphocholine <=> 1-Radyl-2-acyl-sn-glycero-3-phosphocholine. 1-Radyl-2-acyl-sn-glycero-3-phosphocholine + H2O <=> 1-Organyl-2-lyso-sn-glycero-3-phosphocholine + Carboxylate (R07387, EC 3.1.1.4). Catalysed by phospholipase A1/A2: pldA.
N-Acetyl-D-glucosamine 6-phosphate <=> N-Acetylmuramic acid 6-phosphate. (R)-Lactate + N-Acetyl-D-glucosamine 6-phosphate <=> N-Acetylmuramic acid 6-phosphate + H2O (R08555, EC 4.2.1.126). Catalysed by N-acetylmuramic acid 6-phosphate etherase: murQ (P6287_01780).
Ethylene glycol <=> Glycolaldehyde. Ethylene glycol + NAD+ <=> Glycolaldehyde + NADH + H+ (R01781, EC 1.1.1.77). Catalysed by lactaldehyde reductase: fucO (P6287_08200).
Globotriaosylceramide <=> Globoside. H2O + Globoside <=> N-Acetyl-D-galactosamine + Globotriaosylceramide (R05963, EC 3.2.1.52). Catalysed by hexosaminidase: P6287_02640.
GM3 <=> GM2. GM2 + H2O <=> GM3 + N-Acetyl-D-galactosamine (R06004, EC 3.2.1.52). Catalysed by hexosaminidase: P6287_02640.
CDP-diacylglycerol <=> Phosphatidylglycerophosphate. CDP-diacylglycerol + sn-Glycerol 3-phosphate <=> CMP + Phosphatidylglycerophosphate (R01801, EC 2.7.8.5). Catalysed by CDP-diacylglycerol---glycerol-3-phosphate 3-phosphatidyltransferase: pgsA (P6287_07235).
Phosphatidylglycerophosphate <=> Phosphatidylglycerol. Phosphatidylglycerophosphate + H2O <=> Phosphatidylglycerol + Orthophosphate (R02029, EC 3.1.3.27). Catalysed by phosphatidylglycerophosphatase B: pgpB (P6287_10245).
Cardiolipin <=> Phosphatidylglycerol. 2 Phosphatidylglycerol <=> Cardiolipin + Glycerol (R07390, EC 2.7.8.-). Catalysed by cardiolipin synthase A/B: clsB (P6287_06160), cls (P6287_10390).
D-Glucose 6-phosphate <=> D-Glucose. ATP + D-Glucose <=> ADP + D-Glucose 6-phosphate (R00299, EC 2.7.1.2). Catalysed by glucokinase: glk.
D-Glucose 6-phosphate <=> D-Fructose 6-phosphate (R00771, EC 5.3.1.9). Catalysed by glucose-6-phosphate isomerase: pgi.
Lactosylceramide sulfate <=> Gangliotriaosylceramide-II3 sulfate. Gangliotriaosylceramide-II3 sulfate + H2O <=> Lactosylceramide sulfate + N-Acetyl-D-galactosamine (R12963, EC 3.2.1.52). Catalysed by hexosaminidase: P6287_02640.
Glutathione <=> Cys-Gly. Glutathione + H2O <=> Cys-Gly + L-Glutamate (R00494, EC 3.4.19.13). Catalysed by gamma-glutamyltranspeptidase / glutathione hydrolase: ggt (P6287_01490).
Cys-Gly <=> Glycine + L-Cysteine. Cys-Gly + H2O <=> L-Cysteine + Glycine (R00899, EC 3.4.11.1, 3.4.11.2, 3.4.11.23, 3.4.13.-). Catalysed by leucyl aminopeptidase: pepA (P6287_02690); aminopeptidase N: pepN (P6287_06940); dipeptidase D: pepD (P6287_04345); PepB aminopeptidase: pepB (P6287_14445).
Glutathione <=> (5-L-Glutamyl)-L-amino acid. Glutathione + L-Amino acid <=> Cys-Gly + (5-L-Glutamyl)-L-amino acid (R01262, EC 2.3.2.2). Catalysed by gamma-glutamyltranspeptidase / glutathione hydrolase: ggt.
R-S-Glutathione <=> R-S-Cysteinylglycine. R-S-Glutathione + H2O <=> R-S-Cysteinylglycine + L-Glutamate (R03916, EC 2.3.2.2). Catalysed by gamma-glutamyltranspeptidase / glutathione hydrolase: ggt.
R-S-Cysteinylglycine <=> S-Substituted L-cysteine. R-S-Cysteinylglycine + H2O <=> S-Substituted L-cysteine + Glycine (R04951, EC 3.4.11.1, 3.4.11.2, 3.4.11.23, 3.4.13.-). Catalysed by leucyl aminopeptidase: pepA; aminopeptidase N: pepN; dipeptidase D: pepD; PepB aminopeptidase: pepB.
Glutathione disulfide <=> Glutathione. 2 Glutathione + NADP+ <=> Glutathione disulfide + NADPH + H+ (R00115, EC 1.8.1.7). Catalysed by glutathione reductase (NADPH): gorA (P6287_18240).
L-Asparagine <=> L-Aspartate. L-Asparagine + H2O <=> L-Aspartate + Ammonia (R00485, EC 3.5.1.1). Catalysed by L-asparaginase: ansA (P6287_10525); L-asparaginase / beta-aspartyl-peptidase: P6287_06535.
L-Asparagine <=> L-Aspartate. ATP + L-Aspartate + L-Glutamine + H2O <=> AMP + Diphosphate + L-Asparagine + L-Glutamate (R00578, EC 6.3.5.4). Catalysed by asparagine synthase (glutamine-hydrolysing): asnB (P6287_05725).
ITP <=> IDP. ITP + H2O <=> IDP + Orthophosphate (R00719, EC 3.6.1.73). Catalysed by inosine/xanthosine triphosphatase: yjjX (P6287_03240).
ITP <=> IMP. ITP + H2O <=> IMP + Diphosphate (R00720, EC 3.6.1.66, 3.6.1.8). Catalysed by nucleoside triphosphate diphosphatase: mazG.
ITP <=> IDP. ATP + IDP <=> ADP + ITP (R00722, EC 2.7.4.6). Catalysed by nucleoside-diphosphate kinase: ndk.
Ethanol <=> Acetaldehyde. Ethanol + NAD+ <=> Acetaldehyde + NADH + H+ (R00754, EC 1.1.1.1). Catalysed by acetaldehyde dehydrogenase / alcohol dehydrogenase: adhE; alcohol dehydrogenase, propanol-preferring: adhP.
Mannitol <=> D-Fructose. Mannitol + NAD+ <=> D-Fructose + NADH + H+ (R00868, EC 1.1.1.11). Catalysed by D-arabinitol 4-dehydrogenase: P6287_13140.
D-Ribose <=> D-Ribose 5-phosphate. ATP + D-Ribose <=> ADP + D-Ribose 5-phosphate (R01051, EC 2.7.1.15). Catalysed by ribokinase: P6287_14085.
ADP-ribose <=> D-Ribose 5-phosphate. ADP-ribose + H2O <=> AMP + D-Ribose 5-phosphate (R01054, EC 3.6.1.13, 3.6.1.-). Catalysed by ADP-ribose diphosphatase: nudF (P6287_16560); ADP compounds hydrolase: nudE (P6287_17910).
Butanal <=> Butanoyl-CoA. Butanal + CoA + NAD+ <=> Butanoyl-CoA + NADH + H+ (R01172, EC 1.2.1.10). Catalysed by acetaldehyde dehydrogenase / alcohol dehydrogenase: adhE.
Acyl-[acyl-carrier protein] <=> trans-2,3-Dehydroacyl-[acyl-carrier protein]. Acyl-[acyl-carrier protein] + NADP+ <=> trans-2,3-Dehydroacyl-[acyl-carrier protein] + NADPH + H+ (R01404, EC 1.3.1.10). Catalysed by enoyl-[acyl-carrier protein] reductase I: fabI.
5-Methylcytosine <=> Thymine. 5-Methylcytosine + H2O <=> Thymine + Ammonia (R01411, EC 3.5.4.1). Catalysed by cytosine/creatinine deaminase: P6287_17815.
Cob(I)alamin <=> Cobamide coenzyme. ATP + Cob(I)alamin <=> Triphosphate + Cobamide coenzyme (R01492, EC 2.5.1.17). Catalysed by cob(I)alamin adenosyltransferase: cobO.
Deoxycytidine <=> dCMP. dCMP + H2O <=> Deoxycytidine + Orthophosphate (R01664, EC 3.1.3.5, 3.1.3.89, 3.1.3.-). Catalysed by 5'/3'-nucleotidase: surE; 5'-deoxynucleotidase: yfbR; pyrimidine 5'-nucleotidase: yjjG; 5'-nucleotidase / UDP-sugar diphosphatase: ushA.
2-Keto-D-gluconic acid <=> D-Gluconic acid. D-Gluconic acid + NADP+ <=> 2-Keto-D-gluconic acid + NADPH + H+ (R01739, EC 1.1.1.215). Catalysed by glyoxylate/hydroxypyruvate/2-ketogluconate reductase: ghrB.
O-Acetyl-L-homoserine <=> L-Homoserine. Acetyl-CoA + L-Homoserine <=> CoA + O-Acetyl-L-homoserine (R01776, EC 2.3.1.31). Catalysed by homoserine O-succinyltransferase/O-acetyltransferase: metA.
D-Glucosamine <=> D-Glucosamine 6-phosphate. ATP + D-Glucosamine <=> ADP + D-Glucosamine 6-phosphate (R01961, EC 2.7.1.8). Catalysed by glucosamine kinase: P6287_01925.
O-Acetyl-L-homoserine <=> L-Homocysteine. O-Acetyl-L-homoserine + Thiosulfate + Thioredoxin + H+ <=> L-Homocysteine + Sulfite + Thioredoxin disulfide + Acetate (R02026). Catalysed by cystathionine gamma-synthase: metB.
Mannitol <=> D-Mannitol 1-phosphate. D-Mannitol 1-phosphate + H2O <=> Mannitol + Orthophosphate (R02167, EC 3.1.3.22). Catalysed by mannitol-1-/sugar-/sorbitol-6-/2-deoxyglucose-6-phosphatase: hxpB (P6287_08405).
D-Mannitol 1-phosphate <=> D-Fructose 6-phosphate. D-Mannitol 1-phosphate + NAD+ <=> D-Fructose 6-phosphate + NADH + H+ (R00758, EC 1.1.1.17). Catalysed by mannitol-1-phosphate 5-dehydrogenase: mtlD (P6287_00455).
Propane-1,2-diol <=> (S)-Lactaldehyde. Propane-1,2-diol + NAD+ <=> (S)-Lactaldehyde + NADH + H+ (R02257, EC 1.1.1.77). Catalysed by lactaldehyde reductase: fucO.
(S)-Lactaldehyde <=> (S)-Lactate. (S)-Lactaldehyde + NAD+ + H2O <=> (S)-Lactate + NADH + H+ (R01446, EC 1.2.1.22). Catalysed by lactaldehyde dehydrogenase / glycolaldehyde dehydrogenase: aldA.
Arachidonate <=> Phosphatidylcholine. Phosphatidylcholine + H2O <=> 1-Acyl-sn-glycero-3-phosphocholine + Arachidonate (R01317, EC 3.1.1.4). Catalysed by phospholipase A1/A2: pldA.
Nicotinamide-beta-riboside <=> Nicotinamide. Nicotinamide-beta-riboside + Orthophosphate <=> Nicotinamide + alpha-D-Ribose 1-phosphate (R02294, EC 2.4.2.1). Catalysed by purine-nucleoside phosphorylase: deoD.
Nicotinamide-beta-riboside <=> Nicotinamide D-ribonucleotide. Nicotinamide D-ribonucleotide + H2O <=> Nicotinamide-beta-riboside + Orthophosphate (R02323, EC 3.1.3.5). Catalysed by 5'/3'-nucleotidase: surE; 5'-nucleotidase / UDP-sugar diphosphatase: ushA.
Nicotinamide D-ribonucleotide <=> NAD+. NAD+ + H2O <=> AMP + Nicotinamide D-ribonucleotide (R00103, EC 3.6.1.22, 3.6.1.9). Catalysed by NAD+ diphosphatase: nudC; nucleoside triphosphate diphosphatase: mazG.
Nicotinamide D-ribonucleotide <=> NAD+. ATP + Nicotinamide D-ribonucleotide <=> Diphosphate + NAD+ (R00137, EC 2.7.7.1, 2.7.7.18). Catalysed by nicotinate-nucleotide adenylyltransferase: nadD; HTH-type transcriptional regulator, transcriptional repressor of NAD biosynthesis genes: nadR.
Nicotinamide D-ribonucleotide <=> Nicotinate D-ribonucleotide. Nicotinamide D-ribonucleotide + H2O <=> Nicotinate D-ribonucleotide + Ammonia (R02322, EC 3.5.1.42). Catalysed by nicotinamide-nucleotide amidase: pncC (P6287_15115).
Nicotinamide-beta-riboside <=> Nicotinamide D-ribonucleotide. ATP + Nicotinamide-beta-riboside <=> ADP + Nicotinamide D-ribonucleotide (R02324, EC 2.7.1.22). Catalysed by HTH-type transcriptional regulator, transcriptional repressor of NAD biosynthesis genes: nadR.
L-Rhamnulose <=> L-Rhamnulose 1-phosphate. ATP + L-Rhamnulose <=> ADP + L-Rhamnulose 1-phosphate (R03014, EC 2.7.1.5). Catalysed by rhamnulokinase: rhaB.
L-Rhamnulose 1-phosphate <=> Glycerone phosphate. L-Rhamnulose 1-phosphate <=> Glycerone phosphate + (S)-Lactaldehyde (R02263, EC 4.1.2.19). Catalysed by rhamnulose-1-phosphate aldolase: rhaD.
L-Rhamnonate <=> 2-Dehydro-3-deoxy-L-rhamnonate. L-Rhamnonate <=> 2-Dehydro-3-deoxy-L-rhamnonate + H2O (R03774, EC 4.2.1.90). Catalysed by L-rhamnonate dehydratase: rhmD (P6287_18165).
2-Dehydro-3-deoxy-L-rhamnonate <=> (S)-Lactaldehyde. 2-Dehydro-3-deoxy-L-rhamnonate <=> (S)-Lactaldehyde + Pyruvate (R02261, EC 4.1.2.53). Catalysed by 2-dehydro-3-deoxy-L-rhamnonate aldolase: yfaU (P6287_18155).
Deoxycytidine <=> Deoxyuridine. Deoxycytidine + H2O <=> Deoxyuridine + Ammonia (R02485, EC 3.5.4.5). Catalysed by cytidine deaminase: cdd.
Deoxyuridine <=> dUMP. ATP + Deoxyuridine <=> ADP + dUMP (R02099, EC 2.7.1.21). Catalysed by thymidine kinase: tdk.
Deoxyuridine <=> dUMP. dUMP + H2O <=> Deoxyuridine + Orthophosphate (R02102, EC 3.1.3.5, 3.1.3.89, 3.1.3.-). Catalysed by 5'/3'-nucleotidase: surE; 5'-deoxynucleotidase: yfbR; pyrimidine 5'-nucleotidase: yjjG; 5'-nucleotidase / UDP-sugar diphosphatase: ushA.
Deoxyuridine <=> Uracil. Deoxyuridine + Orthophosphate <=> Uracil + 2-Deoxy-D-ribose 1-phosphate (R02484, EC 2.4.2.3, 2.4.2.4, 2.4.2.1). Catalysed by uridine phosphorylase: udp; thymidine phosphorylase: deoA; purine-nucleoside phosphorylase: deoD.
(R)-S-Lactoylglutathione <=> Methylglyoxal. (R)-S-Lactoylglutathione <=> Glutathione + Methylglyoxal (R02530, EC 4.4.1.5). Catalysed by lactoylglutathione lyase: gloA (P6287_08650).
beta-D-Fructose 6-phosphate <=> alpha-D-Glucose 6-phosphate. alpha-D-Glucose 6-phosphate <=> beta-D-Fructose 6-phosphate (R02740, EC 5.3.1.9). Catalysed by glucose-6-phosphate isomerase: pgi.
2-Deoxy-D-ribose 1-phosphate <=> 2-Deoxy-D-ribose 5-phosphate (R02749, EC 5.4.2.7). Catalysed by phosphopentomutase: deoB.
2-Deoxy-D-ribose 5-phosphate <=> D-Glyceraldehyde 3-phosphate. 2-Deoxy-D-ribose 5-phosphate <=> D-Glyceraldehyde 3-phosphate + Acetaldehyde (R01066, EC 4.1.2.4). Catalysed by deoxyribose-phosphate aldolase: deoC (P6287_16265).
2-Deoxy-D-ribose 5-phosphate <=> Deoxyribose. 2-Deoxy-D-ribose 5-phosphate + ADP <=> Deoxyribose + ATP (R02750, EC 2.7.1.15, 2.7.1.229). Catalysed by ribokinase: P6287_14085; deoxyribokinase: rbsK (P6287_03165).
3-Oxoacyl-[acyl-carrier protein] <=> (3R)-3-Hydroxyacyl-[acyl-carrier protein]. (3R)-3-Hydroxyacyl-[acyl-carrier protein] + NADP+ <=> 3-Oxoacyl-[acyl-carrier protein] + NADPH + H+ (R02767, EC 1.1.1.100). Catalysed by 3-oxoacyl-[acyl-carrier protein] reductase: P6287_07370, fabG.
(3R)-3-Hydroxyacyl-[acyl-carrier protein] <=> trans-2,3-Dehydroacyl-[acyl-carrier protein]. (3R)-3-Hydroxyacyl-[acyl-carrier protein] <=> trans-2,3-Dehydroacyl-[acyl-carrier protein] + H2O (R10208, EC 4.2.1.59). Catalysed by 3-hydroxyacyl-[acyl-carrier protein] dehydratase / trans-2-decenoyl-[acyl-carrier protein] isomerase: fabA; 3-hydroxyacyl-[acyl-carrier-protein] dehydratase: fabZ.
UDP-N-acetylmuramoyl-L-alanine <=> UDP-N-acetylmuramoyl-L-alanyl-D-glutamate. ATP + UDP-N-acetylmuramoyl-L-alanine + D-Glutamate <=> ADP + Orthophosphate + UDP-N-acetylmuramoyl-L-alanyl-D-glutamate (R02783, EC 6.3.2.9). Catalysed by UDP-N-acetylmuramoylalanine--D-glutamate ligase: murD (P6287_03535).
UDP-N-acetylmuramoyl-L-alanyl-gamma-D-glutamyl-L-lysine <=> UDPMurNAc(oyl-L-Ala-D-gamma-Glu-L-Lys-D-Ala-D-Ala). ATP + UDP-N-acetylmuramoyl-L-alanyl-gamma-D-glutamyl-L-lysine + D-Alanyl-D-alanine <=> ADP + Orthophosphate + UDPMurNAc(oyl-L-Ala-D-gamma-Glu-L-Lys-D-Ala-D-Ala) (R04573, EC 6.3.2.10). Catalysed by UDP-N-acetylmuramoyl-tripeptide--D-alanyl-D-alanine ligase: murF.
UDPMurNAc(oyl-L-Ala-D-gamma-Glu-L-Lys-D-Ala-D-Ala) <=> MurAc(oyl-L-Ala-D-gamma-Glu-L-Lys-D-Ala-D-Ala)-diphospho-undecaprenol. UDPMurNAc(oyl-L-Ala-D-gamma-Glu-L-Lys-D-Ala-D-Ala) + di-trans,poly-cis-Undecaprenyl phosphate <=> UMP + MurAc(oyl-L-Ala-D-gamma-Glu-L-Lys-D-Ala-D-Ala)-diphospho-undecaprenol (R05629, EC 2.7.8.13). Catalysed by phospho-N-acetylmuramoyl-pentapeptide-transferase: mraY.
MurAc(oyl-L-Ala-D-gamma-Glu-L-Lys-D-Ala-D-Ala)-diphospho-undecaprenol <=> Undecaprenyl-diphospho-N-acetylmuramoyl-(N-acetylglucosamine)-L-alanyl-gamma-D-glutamyl-L-lysyl-D-alanyl-D-alanine. MurAc(oyl-L-Ala-D-gamma-Glu-L-Lys-D-Ala-D-Ala)-diphospho-undecaprenol + UDP-N-acetyl-alpha-D-glucosamine <=> Undecaprenyl-diphospho-N-acetylmuramoyl-(N-acetylglucosamine)-L-alanyl-gamma-D-glutamyl-L-lysyl-D-alanyl-D-alanine + UDP (R05662, EC 2.4.1.227). Catalysed by UDP-N-acetylglucosamine--N-acetylmuramyl-(pentapeptide) pyrophosphoryl-undecaprenol N-acetylglucosamine transferase: murG.
Pantetheine <=> Pantetheine 4'-phosphate. ATP + Pantetheine <=> ADP + Pantetheine 4'-phosphate (R02971, EC 2.7.1.33). Catalysed by type I pantothenate kinase: coaA.
UDP-N-acetylmuramoyl-L-alanine <=> UDP-N-acetylmuramate. ATP + UDP-N-acetylmuramate + L-Alanine <=> ADP + Orthophosphate + UDP-N-acetylmuramoyl-L-alanine (R03193, EC 6.3.2.8). Catalysed by UDP-N-acetylmuramate--alanine ligase: murC (P6287_03550).
O-Acetyl-L-homoserine <=> L-Cystathionine. O-Acetyl-L-homoserine + L-Cysteine <=> L-Cystathionine + Acetate (R03217, EC 2.5.1.48). Catalysed by cystathionine gamma-synthase: metB.
3'-AMP <=> Adenosine. 3'-AMP + H2O <=> Adenosine + Orthophosphate (R01562, EC 3.1.3.6). Catalysed by 5'/3'-nucleotidase: surE.
3'-UMP <=> Uridine. 3'-UMP + H2O <=> Uridine + Orthophosphate (R01877, EC 3.1.3.6). Catalysed by 5'/3'-nucleotidase: surE.
Carbamate <=> Carbamoyl phosphate. ATP + Carbamate <=> ADP + Carbamoyl phosphate (R01395, EC 6.3.5.5). Catalysed by carbamoyl-phosphate synthase large subunit: carB; carbamoyl-phosphate synthase small subunit: carA.
D-Allose <=> D-Allose 6-phosphate. ATP + D-Allose <=> ADP + D-Allose 6-phosphate (R03576, EC 2.7.1.55). Catalysed by allose kinase: alsK (P6287_14080).
D-Allulose 6-phosphate <=> D-Fructose 6-phosphate (R09031, EC 5.1.3.-). Catalysed by D-allulose-6-phosphate 3-epimerase: alsE (P6287_00410), alsE (P6287_14075).
L-Selenocysteine <=> L-Alanine + Hydrogen selenide. L-Selenocysteine + Reduced acceptor <=> Hydrogen selenide + L-Alanine + Acceptor (R03599, EC 4.4.1.16). Catalysed by cysteine desulfurase / selenocysteine lyase: sufS (P6287_08560).
Hydrogen selenide <=> Selenophosphoric acid. ATP + Hydrogen selenide + H2O <=> AMP + Selenophosphoric acid + Orthophosphate (R03595, EC 2.7.9.3). Catalysed by selenide, water dikinase: selD (P6287_10510).
Selenophosphoric acid <=> L-Selenocysteinyl-tRNA(Sec). L-Seryl-tRNA(Sec) + Selenophosphoric acid <=> L-Selenocysteinyl-tRNA(Sec) + Orthophosphate (R08219, EC 2.9.1.1). Catalysed by L-seryl-tRNA(Ser) seleniumtransferase: selA (P6287_00355), P6287_16920.
Linoleate <=> Phosphatidylcholine. Phosphatidylcholine + H2O <=> 1-Acyl-sn-glycero-3-phosphocholine + Linoleate (R07064, EC 3.1.1.4). Catalysed by phospholipase A1/A2: pldA.
Glutaminyl-tRNA <=> L-Glutamine. ATP + L-Glutamine + tRNA(Gln) <=> AMP + Diphosphate + Glutaminyl-tRNA (R03652, EC 6.1.1.18). Catalysed by glutaminyl-tRNA synthetase: glnS (P6287_05755).
Phylloquinone <=> Phylloquinol. Phylloquinone + NADH + H+ <=> Phylloquinol + NAD+ (R03816, EC 1.6.5.2). Catalysed by NAD(P)H dehydrogenase (quinone): wrbA.
3'-CMP <=> Cytidine. 3'-CMP + H2O <=> Cytidine + Orthophosphate (R02370, EC 3.1.3.6). Catalysed by 5'/3'-nucleotidase: surE.
3-Hydroxyisovaleryl-CoA <=> 3-Methylcrotonyl-CoA. 3-Hydroxyisovaleryl-CoA <=> 3-Methylcrotonyl-CoA + H2O (R04137, EC 4.2.1.17). Catalysed by 3-hydroxyacyl-CoA dehydrogenase / enoyl-CoA hydratase / 3-hydroxybutyryl-CoA epimerase: fadJ; 3-hydroxyacyl-CoA dehydrogenase / enoyl-CoA hydratase / 3-hydroxybutyryl-CoA epimerase / enoyl-CoA isomerase: fadB.
Globoside <=> alpha-D-Galactosyl-(1->4)-beta-D-galactosyl-(1->4)-beta-D-glucosyl-(1<->1)-ceramide. alpha-D-Galactosyl-(1->4)-beta-D-galactosyl-(1->4)-beta-D-glucosyl-(1<->1)-ceramide + N-Acetyl-D-galactosamine <=> Globoside + H2O (R04184, EC 3.2.1.52). Catalysed by hexosaminidase: P6287_02640.
(2S,3S)-3-Hydroxy-2-methylbutanoyl-CoA <=> 2-Methylacetoacetyl-CoA. (2S,3S)-3-Hydroxy-2-methylbutanoyl-CoA + NAD+ <=> 2-Methylacetoacetyl-CoA + NADH + H+ (R04203, EC 1.1.1.35). Catalysed by 3-hydroxyacyl-CoA dehydrogenase / enoyl-CoA hydratase / 3-hydroxybutyryl-CoA epimerase: fadJ; 3-hydroxyacyl-CoA dehydrogenase / enoyl-CoA hydratase / 3-hydroxybutyryl-CoA epimerase / enoyl-CoA isomerase: fadB.
(2S,3S)-3-Hydroxy-2-methylbutanoyl-CoA <=> 2-Methylbut-2-enoyl-CoA. (2S,3S)-3-Hydroxy-2-methylbutanoyl-CoA <=> 2-Methylbut-2-enoyl-CoA + H2O (R04204, EC 4.2.1.17). Catalysed by 3-hydroxyacyl-CoA dehydrogenase / enoyl-CoA hydratase / 3-hydroxybutyryl-CoA epimerase: fadJ; 3-hydroxyacyl-CoA dehydrogenase / enoyl-CoA hydratase / 3-hydroxybutyryl-CoA epimerase / enoyl-CoA isomerase: fadB.
4-Carboxy-4-hydroxy-2-oxoadipate <=> (1E)-4-Oxobut-1-ene-1,2,4-tricarboxylate. 4-Carboxy-4-hydroxy-2-oxoadipate <=> (1E)-4-Oxobut-1-ene-1,2,4-tricarboxylate + H2O (R04478, EC 4.2.1.83). Catalysed by 4-oxalomesaconate hydratase: galB (P6287_11025).
N-Acetyl-D-galactosaminyl-(N-acetylneuraminyl)-D-galactosyl-D-glucosylceramide <=> GM3. N-Acetyl-D-galactosaminyl-(N-acetylneuraminyl)-D-galactosyl-D-glucosylceramide + H2O <=> GM3 + N-Acetyl-D-galactosamine (R04586, EC 3.2.1.52). Catalysed by hexosaminidase: P6287_02640.
L-Selenocysteine <=> L-Selenocystathionine. O-Phosphorylhomoserine + L-Selenocysteine <=> L-Selenocystathionine + Orthophosphate (R04944, EC 2.5.1.48). Catalysed by cystathionine gamma-synthase: metB.
L-Selenocystathionine <=> Selenohomocysteine. L-Selenocystathionine + H2O <=> Selenohomocysteine + Ammonia + Pyruvate (R04941, EC 4.4.1.13). Catalysed by cysteine-S-conjugate beta-lyase: metC; cysteine-S-conjugate beta-lyase: P6287_08865.
Selenohomocysteine <=> L-Selenomethionine. Selenohomocysteine + 5-Methyltetrahydropteroyltri-L-glutamate <=> L-Selenomethionine + Tetrahydropteroyltri-L-glutamate (R09365, EC 2.1.1.13). Catalysed by 5-methyltetrahydrofolate--homocysteine methyltransferase: metH.
L-Selenomethionine <=> Selenomethionyl-tRNA(Met). ATP + L-Selenomethionine + tRNA(Met) <=> AMP + Diphosphate + Selenomethionyl-tRNA(Met) (R04773, EC 6.1.1.10). Catalysed by methionyl-tRNA synthetase: metG (P6287_12625).
L-Selenocysteine <=> L-Selenocystathionine. O-Succinyl-L-homoserine + L-Selenocysteine <=> L-Selenocystathionine + Succinate (R04946, EC 2.5.1.48). Catalysed by cystathionine gamma-synthase: metB.
GA2 <=> Lactosylceramide. GA2 + H2O <=> Lactosylceramide + N-Acetyl-D-galactosamine (R03492, EC 3.2.1.52). Catalysed by hexosaminidase: P6287_02640.
Guanosine 3'-phosphate <=> Guanosine. Guanosine 3'-phosphate + H2O <=> Guanosine + Orthophosphate (R02148, EC 3.1.3.6). Catalysed by 5'/3'-nucleotidase: surE.
trans-3-Chloroallyl aldehyde <=> trans-3-Chloro-2-propene-1-ol. trans-3-Chloro-2-propene-1-ol + NAD+ <=> trans-3-Chloroallyl aldehyde + NADH + H+ (R05233, EC 1.1.1.1). Catalysed by acetaldehyde dehydrogenase / alcohol dehydrogenase: adhE; alcohol dehydrogenase, propanol-preferring: adhP.
cis-3-Chloroallyl aldehyde <=> cis-3-Chloro-2-propene-1-ol. cis-3-Chloro-2-propene-1-ol + NAD+ <=> cis-3-Chloroallyl aldehyde + NADH + H+ (R05234, EC 1.1.1.1). Catalysed by acetaldehyde dehydrogenase / alcohol dehydrogenase: adhE; alcohol dehydrogenase, propanol-preferring: adhP.
cis-2-Chloro-4-carboxymethylenebut-2-en-1,4-olide <=> 2-Chloromaleylacetate. cis-2-Chloro-4-carboxymethylenebut-2-en-1,4-olide + H2O <=> 2-Chloromaleylacetate (R05511, EC 3.1.1.45). Catalysed by carboxymethylenebutenolidase: yghX.
D-Arabitol <=> D-Xylulose. D-Arabitol + NAD+ <=> D-Xylulose + NADH + H+ (R05604, EC 1.1.1.11). Catalysed by D-arabinitol 4-dehydrogenase: P6287_13140.
D-Galactarate <=> 5-Dehydro-4-deoxy-D-glucarate. D-Galactarate <=> 5-Dehydro-4-deoxy-D-glucarate + H2O (R05608, EC 4.2.1.42). Catalysed by galactarate dehydratase: garD (P6287_15315).
Reduced riboflavin <=> Riboflavin. Reduced riboflavin + NADP+ <=> Riboflavin + NADPH + H+ (R05707, EC 1.5.1.41). Catalysed by NAD(P)H-flavin reductase: fre.
L-Allothreonine <=> Glycine. L-Allothreonine <=> Glycine + Acetaldehyde (R06171, EC 4.1.2.48). Catalysed by threonine aldolase: ltaE.
1-(1-Alkenyl)-sn-glycero-3-phosphoethanolamine <=> O-1-Alk-1-enyl-2-acyl-sn-glycero-3-phosphoethanolamine. O-1-Alk-1-enyl-2-acyl-sn-glycero-3-phosphoethanolamine + H2O <=> 1-(1-Alkenyl)-sn-glycero-3-phosphoethanolamine + Carboxylate (R07379, EC 3.1.1.4). Catalysed by phospholipase A1/A2: pldA.
4-Fluoromuconolactone <=> 2-Maleylacetate. 4-Fluoromuconolactone + H2O <=> 2-Maleylacetate + Hydrofluoric acid (R08121, EC 3.1.1.45). Catalysed by carboxymethylenebutenolidase: yghX.
Reduced riboflavin <=> Riboflavin. Reduced riboflavin + NAD+ <=> Riboflavin + NADH + H+ (R09750, EC 1.5.1.41). Catalysed by NAD(P)H-flavin reductase: fre.
Linamarin <=> Acetone cyanohydrin. Linamarin + H2O <=> Acetone cyanohydrin + beta-D-Glucose (R10040, EC 3.2.1.21). Catalysed by beta-glucosidase: bglX.
L-Allothreonine <=> L-2-Amino-3-oxobutanoic acid. L-Allothreonine + NADP+ <=> L-2-Amino-3-oxobutanoic acid + NADPH + H+ (R10851, EC 1.1.1.381). Catalysed by 3-hydroxy acid dehydrogenase / malonic semialdehyde reductase: ydfG.
(S)-2-Aminobutanoate <=> gamma-L-Glutamyl-L-2-aminobutyrate. ATP + L-Glutamate + (S)-2-Aminobutanoate <=> ADP + Orthophosphate + gamma-L-Glutamyl-L-2-aminobutyrate (R10993, EC 6.3.2.2). Catalysed by glutamate---cysteine ligase: gshA.
gamma-L-Glutamyl-L-2-aminobutyrate <=> Ophthalmate. ATP + gamma-L-Glutamyl-L-2-aminobutyrate + Glycine <=> ADP + Orthophosphate + Ophthalmate (R10994, EC 6.3.2.3). Catalysed by glutathione synthase: gshB.
Oxamate <=> Oxalate. Oxamate + H2O <=> Oxalate + Ammonia (R11617, EC 3.5.1.126). Catalysed by oxamate amidohydrolase: P6287_04175.
Acyl-[acyl-carrier protein] <=> Acyl phosphate. Acyl-[acyl-carrier protein] + Orthophosphate <=> Acyl phosphate + Acyl-carrier protein (R12240, EC 2.3.1.274). Catalysed by phosphate acyltransferase: plsX (P6287_07605).
Daidzin <=> Daidzein. Daidzin + H2O <=> Daidzein + beta-D-Glucose (R13051, EC 3.2.1.21). Catalysed by beta-glucosidase: bglX.
Acyl-[acyl-carrier protein] + Malonyl-[acyl-carrier protein] <=> 3-Oxoacyl-[acyl-carrier protein] + CO2 + Acyl-carrier protein (R02768, EC 2.3.1.41). Catalysed by 3-oxoacyl-[acyl-carrier-protein] synthase I: P6287_07360.

## Other genes on the map
cydX (P6287_05910): cytochrome bd-I ubiquinol oxidase subunit X [K00424; EC 7.1.1.7]
atpB (P6287_19605): F-type H+-transporting ATPase subunit a [K02108]
atpF (P6287_19615): F-type H+-transporting ATPase subunit b [K02109]
atpE (P6287_19610): F-type H+-transporting ATPase subunit c [K02110]
atpD (P6287_19635): F-type H+/Na+-transporting ATPase subunit beta [K02112; EC 7.1.2.2, 7.2.2.1]
atpH (P6287_19620): F-type H+-transporting ATPase subunit delta [K02113]
atpG (P6287_19630): F-type H+-transporting ATPase subunit gamma [K02115]
rfaF (P6287_18975): lipopolysaccharide heptosyltransferase II [K02843; EC 2.4.99.24]
rfaQ (P6287_19015): lipopolysaccharide heptosyltransferase III [K02849; EC 2.4.99.25]
mtgA (P6287_02285): peptidoglycan glycosyltransferase [K03814; EC 2.4.99.28]
mrcB (P6287_03820): penicillin-binding protein 1B [K05365; EC 2.4.99.28, 3.4.16.4]
mrcA (P6287_17905): penicillin-binding protein 1A [K05366; EC 2.4.99.28, 3.4.16.4]
pbpC (P6287_14425): penicillin-binding protein 1C [K05367; EC 2.4.99.28]
mrdA (P6287_05600): penicillin-binding protein 2 [K05515; EC 3.4.16.4]
mrdA (P6287_16245): penicillin-binding protein 2 [K05515; EC 3.4.16.4]

## Modules complete in this genome
Valine/isoleucine biosynthesis, pyruvate => valine / 2-oxobutanoate => isoleucine (M00019)
Serine biosynthesis, glycerate-3P => serine (M00020)
Cysteine biosynthesis, serine => cysteine (M00021)
Shikimate pathway, phosphoenolpyruvate + erythrose-4P => chorismate (M00022)
Phenylalanine biosynthesis, chorismate => phenylpyruvate => phenylalanine (M00024)
Tyrosine biosynthesis, chorismate => HPP => tyrosine (M00025)
Riboflavin biosynthesis, plants and bacteria, GTP => riboflavin/FMN/FAD (M00125)
Tetrahydrofolate biosynthesis, GTP => THF (M00126)
C10-C20 isoprenoid biosynthesis, bacteria (M00364)
Histidine biosynthesis, PRPP => histidine (M00026)
Ornithine biosynthesis, glutamate => ornithine (M00028)
De novo pyrimidine biosynthesis, glutamine (+ PRPP) => UMP (M00051)
Pyrimidine ribonucleotide biosynthesis, UMP => UDP/UTP,CDP/CTP (M00052)
Deoxyribonucleotide biosynthesis, ADP/GDP/CDP/UDP => dATP/dGTP/dCTP/dUTP (M00053)
beta-Oxidation, acyl-CoA synthesis (M00086)
KDO2-lipid A biosynthesis, Raetz pathway, LpxL-LpxM type (M00060)
CMP-KDO biosynthesis, ribulose-5P => CMP-KDO (M00063)
ADP-LDmanHep biosynthesis, sedoheptulose-7P => ADP-LDmanHep (M00064)
Histidine degradation, histidine => N-formiminoglutamate => glutamate (M00045)
NADH:quinone oxidoreductase, prokaryotes (M00144)
Succinate dehydrogenase, prokaryotes (M00149)
Citrate cycle, second carbon oxidation, 2-oxoglutarate => oxaloacetate (M00011)
Glyoxylate cycle (M00012)
Glycolysis, core module involving three-carbon compounds (M00002)
Gluconeogenesis, oxaloacetate => fructose-6P (M00003)
Pentose phosphate pathway (Pentose phosphate cycle) (M00004)
PRPP biosynthesis, ribose-5P => PRPP (M00005)
Pentose phosphate pathway, oxidative phase, glucose-6P => ribulose-5P (M00006)
Glycolysis (Embden-Meyerhof pathway), glucose => pyruvate (M00001)
NAD biosynthesis, aspartate => quinolinate => NAD (M00115)
Ubiquinone biosynthesis, prokaryotes, chorismate (+ polyprenyl-PP) => ubiquinol (M00117)
Glutathione biosynthesis, glutamate => glutathione (M00118)
Pantothenate biosynthesis, valine/L-aspartate => pantothenate (M00119)
Pentose phosphate pathway, non-oxidative phase, fructose-6P => ribose-5P (M00007)
Proline biosynthesis, glutamate => proline (M00015)
Lysine biosynthesis, succinyl-DAP pathway, aspartate => lysine (M00016)
Methionine biosynthesis, aspartate => homoserine => methionine (M00017)
Threonine biosynthesis, aspartate => homoserine => threonine (M00018)
Coenzyme A biosynthesis, pantothenate => CoA (M00120)
Heme biosynthesis, plants and bacteria, glutamate => heme (M00121)
Biotin biosynthesis, pimeloyl-ACP/CoA => biotin (M00123)
Pyridoxal phosphate biosynthesis, erythrose-4P => pyridoxal-P (M00124)
C5 isoprenoid biosynthesis, non-mevalonate pathway (M00096)
Assimilatory sulfate reduction, sulfate => H2S (M00176)
UDP-Glc biosynthesis, Glc => UDP-Glc (M00549)
Galactonate degradation, De Ley-Doudoroff pathway, galactonate => glycerate-3P (M00552)
Betaine biosynthesis, choline => betaine (M00555)
Glycine cleavage system (M00621)
Galactose degradation, Leloir pathway, galactose => alpha-D-glucose-1P (M00632)
Und-P-alpha-L-Ara4N biosynthesis, UDP-Glc => UDP-L-Ara4FN => Und-P-alpha-L-Ara4N (M00761)
Assimilatory nitrate reduction, nitrate => ammonia (M00531)
UDP-Gal biosynthesis, Gal => UDP-Gal (M00554)
Dissimilatory nitrate reduction, nitrate => ammonia (M00530)
Trehalose biosynthesis, D-glucose-1P => trehalose (M00565)
Isoleucine biosynthesis, threonine => 2-oxobutanoate => isoleucine (M00570)
Pimeloyl-ACP biosynthesis, BioC-BioH pathway, malonyl-ACP => pimeloyl-ACP (M00572)
Phosphate acetyltransferase-acetate kinase pathway, acetyl-CoA => acetate (M00579)
Leucine biosynthesis, 2-oxoisovalerate => 2-oxoisocaproate (M00432)
Fatty acid biosynthesis, elongation (M00083)
CAM (Crassulacean acid metabolism), dark (M00168)
Pyruvate oxidation, pyruvate => acetyl-CoA (M00307)
beta-Oxidation (M00087)
Phosphatidylethanolamine (PE) biosynthesis, PA => PS => PE (M00093)
Siroheme biosynthesis, glutamyl-tRNA => siroheme (M00846)
Glycogen degradation, glycogen => glucose-6P (M00855)
Glycogen biosynthesis, glucose-1P => glycogen/starch (M00854)
Arginine succinyltransferase pathway, arginine => glutamate (M00879)
Lipoic acid biosynthesis, plants and bacteria, octanoyl-ACP => dihydrolipoyl-E2/H (M00881)
Pyrimidine deoxyribonucleotide biosynthesis, UDP => dTTP (M00938)
Proline degradation, proline => glutamate (M00970)
UDP-GlcNAc biosynthesis, prokaryotes, Fru-6P => UDP-GlcNAc (M00909)
Thiamine salvage pathway, HMP/HET => TMP (M00899)
UDP-MurNAc biosynthesis, Fru-6P => UDP-MurNAc (M00995)
PreQ1 biosynthesis, GTP => 7-Aminomethyl-7-deazaguanine (M00988)
UDP-GlcA/GalA biosynthesis, UDP-Glc => UDP-GlcA => UDP-GalA (M00999)
UDP-ManNAcA biosynthesis, UDP-GlcNAc => UDP-ManNAcA (M01014)
dTDP-D-Fuc4NAc biosynthesis, Glc-1P => dTDP-D-Fuc4NAc (M01025)
Zeaxanthin biosynthesis, lycopene => beta-carotene => zeaxanthin (M01045)
